PWY-8086-GS in an organism or community that the file does not name
Subsystem of azospira_genomic (mishakula-group/community_sampling), a genome-scale metabolic model of an organism or community that the file does not name. It holds 11 reactions and 13 genes.
The model file names no subsystems; reactions are grouped by the subsystem or pathway that their identifiers have in BiGG, VMH, KEGG or MetaCyc, so a group may be only a fragment of its pathway.

1. (S)-malate:NAD+ oxidoreductase (oryzae_MDH_oryzae_c), EC 1.1.1.37
   NAD0 [oryzae_c] + L-Malate0 [oryzae_c] + 0.01 oryzae_MDH_oryzae_c upper bound [fraction_reaction] <-> H+0 [oryzae_c] + NADH0 [oryzae_c] + Oxaloacetate0 [oryzae_c] + 0.01 oryzae_MDH_oryzae_c lower bound [fraction_reaction]
   Genes: oryzae_NC_016616_1_2349163_2348180
   KEGG R00342; MetaNetX MNXR101439

2. (S)-Lactate:NAD+ oxidoreductase (oryzae_LDH_L_oryzae_c), EC 1.1.1.27
   NAD0 [oryzae_c] + L-Lactate0 [oryzae_c] + 0.01 oryzae_LDH_L_oryzae_c upper bound [fraction_reaction] <-> H+0 [oryzae_c] + Pyruvate0 [oryzae_c] + NADH0 [oryzae_c] + 0.01 oryzae_LDH_L_oryzae_c lower bound [fraction_reaction]
   Genes: oryzae_NC_016616_1_124745_123468 or oryzae_NC_016616_1_1660091_1660810 or oryzae_NC_016616_1_1660882_1662288
   KEGG R00703; MetaNetX MNXR101040

3. 3-Mercaptolactate:NAD+ oxidoreductase (oryzae_rxn02228_oryzae_c0_oryzae_c), EC 1.1.1.27
   NAD0 [oryzae_c] + 3-Mercaptolactate0 [oryzae_c] + 0.01 oryzae_rxn02228_oryzae_c0_oryzae_c upper bound [fraction_reaction] <-> H+0 [oryzae_c] + NADH0 [oryzae_c] + Mercaptopyruvate0 [oryzae_c] + 0.01 oryzae_rxn02228_oryzae_c0_oryzae_c lower bound [fraction_reaction]
   Genes: oryzae_NC_016616_1_124745_123468 or oryzae_NC_016616_1_1660091_1660810 or oryzae_NC_016616_1_1660882_1662288
   KEGG R03104; MetaNetX MNXR107949

4. methylmalonyl-CoA carboxy-lyase (oryzae_rxn15539_oryzae_c0_oryzae_c), EC 4.1.1.9
   H+0 [oryzae_c] + L-methylmalonyl-CoA0 [oryzae_c] + 0.01 oryzae_rxn15539_oryzae_c0_oryzae_c upper bound [fraction_reaction] -> CO20 [oryzae_c] + Propionyl-CoA0 [oryzae_c]
   Genes: oryzae_NC_016616_1_1006300_1007904 or oryzae_NC_016616_1_2608585_2609814 or oryzae_NC_016616_1_523982_522453

5. (R)-Methylmalonyl-CoA CoA-carbonylmutase (oryzae_MMM2_oryzae_c), EC 5.4.99.2
   L-methylmalonyl-CoA0 [oryzae_c] + 0.01 oryzae_MMM2_oryzae_c upper bound [fraction_reaction] <-> Succinyl-CoA0 [oryzae_c] + 0.01 oryzae_MMM2_oryzae_c lower bound [fraction_reaction]
   Genes: oryzae_NC_016616_1_527125_525077
   KEGG R00833; MetaNetX MNXR101661

6. (S)-malate hydro-lyase (fumarate-forming) (oryzae_FUM_oryzae_c), EC 4.2.1.2
   L-Malate0 [oryzae_c] + 0.01 oryzae_FUM_oryzae_c upper bound [fraction_reaction] <-> H2O0 [oryzae_c] + Fumarate0 [oryzae_c] + 0.01 oryzae_FUM_oryzae_c lower bound [fraction_reaction]
   Genes: oryzae_NC_016616_1_3744827_3746209 or oryzae_NC_016616_1_954064_955434
   KEGG R01082; MetaNetX MNXR99705

7. fumarate reductase (oryzae_rxn08527_oryzae_c0_oryzae_c), EC 1.3.5.1
   Fumarate0 + Menaquinol 80 -> Succinate0 + Menaquinone 80  (oryzae_c)
   Genes: oryzae_NC_016616_1_2350975_2352750 or oryzae_NC_016616_1_2352799_2353485 Closed in the default model.

8. succinate dehydrogenase (menaquinol 7:0 proton) (oryzae_rxn13706_c0), EC 1.3.5.1
   Fumarate0 [oryzae_c] + mql70 [oryzae_e] + 0.01 oryzae_rxn13706_c0 upper bound [fraction_reaction] <-> Succinate0 [oryzae_c] + Menaquinone 70 [oryzae_e] + 0.01 oryzae_rxn13706_c0 lower bound [fraction_reaction]
   Genes: oryzae_NC_016616_1_2350975_2352750 or oryzae_NC_016616_1_2352799_2353485

9. fumarate reductase (oryzae_rxn08528_oryzae_c0_oryzae_c), EC 1.3.5.1
   Fumarate0 [oryzae_c] + 2-Demethylmenaquinol 80 [oryzae_c] + 0.01 oryzae_rxn08528_oryzae_c0_oryzae_c upper bound [fraction_reaction] -> Succinate0 [oryzae_c] + 2-Demethylmenaquinone 80 [oryzae_c]
   Genes: oryzae_NC_016616_1_2350975_2352750 or oryzae_NC_016616_1_2352799_2353485

10. fumarate reductase (oryzae_rxn10619_oryzae_c0_oryzae_c), EC 1.3.5.1, 1.3.5.4
   Fumarate0 [oryzae_c] + Menaquinol60 [oryzae_c] + 0.01 oryzae_rxn10619_oryzae_c0_oryzae_c upper bound [fraction_reaction] -> Succinate0 [oryzae_c] + Menaquinone60 [oryzae_c]
   Genes: oryzae_NC_016616_1_2350960_2352705 or oryzae_NC_016616_1_2352799_2353485

11. Methylmalonyl-CoA epimerase (oryzae_MME_oryzae_c), EC 5.1.99.1
   L-methylmalonyl-CoA0 [oryzae_c] + 0.01 oryzae_MME_oryzae_c upper bound [fraction_reaction] <-> D-methylmalonyl-CoA0 [oryzae_c] + 0.01 oryzae_MME_oryzae_c lower bound [fraction_reaction]
   KEGG R02765; MetaNetX MNXR101657

Genes: oryzae_NC_016616_1_2349163_2348180, oryzae_NC_016616_1_124745_123468, oryzae_NC_016616_1_1660091_1660810, oryzae_NC_016616_1_1660882_1662288, oryzae_NC_016616_1_527125_525077, oryzae_NC_016616_1_3744827_3746209, oryzae_NC_016616_1_954064_955434, oryzae_NC_016616_1_2350975_2352750, oryzae_NC_016616_1_2352799_2353485, oryzae_NC_016616_1_2350960_2352705, oryzae_NC_016616_1_1006300_1007904, oryzae_NC_016616_1_2608585_2609814, oryzae_NC_016616_1_523982_522453